Path2Models BMID000000142647: Fructose and mannose metabolism
Organism: Synechocystis sp. PCC 6803 substr. PCC-P
13 reactions and 29 genes.
The model assigns no subsystems; reactions are grouped by the KEGG pathway of their KEGG reaction, so a group may be only a fragment of its pathway. Arrows are two-way because the pipeline did not curate directions.

reaction | equation | compartment | EC | gene rule | PMID
D-fructose-1,6-bisphosphate D-glyceraldehyde-3-phosphate-lyase (glycerone-phosphate-forming) | D-fructofuranose 1,6-bisphosphate(4-) <-> D-glyceraldehyde 3-phosphate + glycerone phosphate | intracellular | 4.1.2.13 | SYNPCCP_1828 or SYNPCCP_2217 or MetaCyc_GJOT_1852_MONOMER or MetaCyc_GJOT_2257_MONOMER | -
D-glyceraldehyde-3-phosphate aldose-ketose-isomerase | glycerone phosphate <-> D-glyceraldehyde 3-phosphate | intracellular | 5.3.1.1 | SYNPCCP_2178 or MetaCyc_GJOT_2214_MONOMER | -
D-Fructose 1-phosphate D-glyceraldehyde-3-phosphate-lyase | D-glyceraldehyde + glycerone phosphate <-> D-fructofuranose 1-phosphate(2-) | intracellular | 4.1.2.13 | SYNPCCP_1828 or SYNPCCP_2217 or MetaCyc_GJOT_1852_MONOMER or MetaCyc_GJOT_2257_MONOMER | -
ATP:D-fructose-6-phosphate 1-phosphotransferase | H(+) + D-fructofuranose 1,6-bisphosphate(4-) + ADP <-> ATP + beta-D-fructofuranose 6-phosphate(2-) | intracellular | 2.7.1.11 | SYNPCCP_0269 or SYNPCCP_2805 or SYNPCCP_1411 or SYNPCCP_1843 or MetaCyc_GJOT_272_MONOMER or MetaCyc_GJOT_2853_MONOMER | -
D-Fructose-1,6-bisphosphate 1-phosphohydrolase | H2O + D-fructofuranose 1,6-bisphosphate(4-) <-> beta-D-fructofuranose 6-phosphate(2-) + phosphate | intracellular | 3.1.3.11 | SYNPCCP_1411 or SYNPCCP_1843 or SYNPCCP_0269 or SYNPCCP_2805 or MetaCyc_GJOT_1429_MONOMER or MetaCyc_GJOT_1867_MONOMER | -
ATP:D-fructose 6-phosphotransferase | H(+) + ADP + beta-D-fructofuranose 6-phosphate(2-) <-> beta-D-fructofuranose + ATP | intracellular | 2.7.1.1, 2.7.1.4 | SYNPCCP_0986 | -
D-mannose-6-phosphate aldose-ketose-isomerase | beta-D-fructofuranose 6-phosphate(2-) <-> D-mannopyranose 6-phosphate(2-) | intracellular | 5.3.1.8 | SYNPCCP_0833 or SYNPCCP_2358 or MetaCyc_GJOT_842_MONOMER or MetaCyc_GJOT_2401_MONOMER | -
D-mannose 6-phosphate 1,6-phosphomutase | alpha-D-mannose 1-phosphate(2-) <-> D-mannopyranose 6-phosphate(2-) | intracellular | 5.4.2.8 | SYNPCCP_2991 or MetaCyc_GJOT_3047_MONOMER | -
diphosphate:D-fructose-6-phosphate 1-phosphotransferase | H(+) + D-fructofuranose 1,6-bisphosphate(4-) + phosphate <-> diphosphate(3-) + beta-D-fructofuranose 6-phosphate(2-) | intracellular | 2.7.1.90 | SYNPCCP_0269 or SYNPCCP_1411 or SYNPCCP_1843 or SYNPCCP_2805 or MetaCyc_GJOT_272_MONOMER or MetaCyc_GJOT_2853_MONOMER | -
GTP:alpha-D-mannose-1-phosphate guanylyltransferase | H(+) + GTP + alpha-D-mannose 1-phosphate(2-) <-> diphosphate(3-) + GDP-alpha-D-mannose | intracellular | 2.7.7.13 | SYNPCCP_2991 or MetaCyc_GJOT_1709_MONOMER or MetaCyc_GJOT_1827_MONOMER or MetaCyc_GJOT_3047_MONOMER | -
GDP-mannose 4,6-hydro-lyase (GDP-4-dehydro-6-deoxy-D-mannose-forming) | H2O + GDP-4-dehydro-6-deoxy-alpha-D-mannose(2-) <-> GDP-alpha-D-mannose | intracellular | 4.2.1.47 | SYNPCCP_0007 or SYNPCCP_0348 or MetaCyc_GJOT_6_MONOMER or MetaCyc_GJOT_353_MONOMER | -
GDP:D-mannose-1-phosphate guanylyltransferase | H(+) + GDP-alpha-D-mannose + phosphate <-> H(+) + GDP(2-) + alpha-D-mannose 1-phosphate(2-) | intracellular | 2.7.7.22 | SYNPCCP_2991 or MetaCyc_GJOT_1827_MONOMER or MetaCyc_GJOT_3047_MONOMER | -
GDP-L-fucose:NADP+ 4-oxidoreductase (3,5-epimerizing) | H(+) + GDP-4-dehydro-6-deoxy-alpha-D-mannose(2-) + NADPH <-> GDP-beta-L-fucose(2-) + NADP(+) | intracellular | 1.1.1.271 | SYNPCCP_0006 or SYNPCCP_2542 | -

Genes: SYNPCCP_1828, SYNPCCP_2217, MetaCyc_GJOT_1852_MONOMER, MetaCyc_GJOT_2257_MONOMER, SYNPCCP_2178, MetaCyc_GJOT_2214_MONOMER, SYNPCCP_0269, SYNPCCP_2805, SYNPCCP_1411, SYNPCCP_1843, MetaCyc_GJOT_272_MONOMER, MetaCyc_GJOT_2853_MONOMER, MetaCyc_GJOT_1429_MONOMER, MetaCyc_GJOT_1867_MONOMER, SYNPCCP_0986, SYNPCCP_0833, SYNPCCP_2358, MetaCyc_GJOT_842_MONOMER, MetaCyc_GJOT_2401_MONOMER, SYNPCCP_2991, MetaCyc_GJOT_3047_MONOMER, SYNPCCP_0006, SYNPCCP_2542, SYNPCCP_0007, SYNPCCP_0348, MetaCyc_GJOT_6_MONOMER, MetaCyc_GJOT_353_MONOMER, MetaCyc_GJOT_1709_MONOMER, MetaCyc_GJOT_1827_MONOMER